# De Novo Triacylglycerol Biosynthesis TG(18:0/18:2(9Z,12Z)/22:0) (SMP0074628, PW075644)

Organism: Bos taurus
Category: Metabolic

## Summary
A triglyceride (TG, triacylglycerol, TAG, or triacylglyceride) is an ester derived from glycerol and three fatty acids. Triglycerides are the main constituents of body fat in humans and other animals, as well as vegetable fat. They are also present in the blood to enable the bidirectional transference of adipose fat and blood glucose from the liver, and are a major component of human skin oils (Wikipedia). De novo biosynthesis of triglycerides is also known as the phosphatidic acid pathway, and it is mainly associated with the liver and adipose tissue. All membrane-localized enzymes are coloured dark green in the image. First, dihydroxyacetone phosphate (or glycerone phosphate) from glycolysis is used by the cytosolic enzyme glycerol-3-phosphate dehydrogenase [NAD(+)] to synthesize sn-glycerol 3-phosphate. Second, the mitochondrial outer membrane enzyme glycerol-3-phosphate acyltransferase esterifies an acyl-group to the sn-1 position of sn-glycerol 3-phosphate to form 1-acyl-sn-glycerol 3-phosphate (lysophosphatidic acid or LPA). The next three steps are localized to the endoplasmic reticulum membrane. The enzyme 1-acyl-sn-glycerol-3-phosphate acyltransferase converts LPA into phosphatidic acid (1,2-diacyl-sn-glycerol 3-phosphate) by esterifying an acyl-group to the sn-2 position of the glycerol backbone. Next, magnesium-dependent phosphatidate phosphatase catalyzes the conversion of phosphatidic acid into diacylglycerol. Last, the enzyme diacylglycerol O-acyltransferase synthesizes triacylglycerol from diacylglycerol and a fatty acyl-CoA.

## Reactions
1. NADH + Dihydroxyacetone phosphate + Hydrogen Ion => NAD + Glycerol 3-phosphate; catalyst: Glycerol-3-phosphate dehydrogenase [NAD(+)], cytoplasmic (GPD1)
2. Stearoyl-CoA + Glycerol 3-phosphate => Coenzyme A + LPA(18:0/0:0); catalyst: Dihydroxyacetone phosphate acyltransferase (GNPAT)
3. Transport: LPA(18:0/0:0) [Mitochondrial Outer Membrane] => LPA(18:0/0:0) [Endoplasmic Reticulum Membrane]
4. Linoleoyl-CoA + LPA(18:0/0:0) => Coenzyme A + PA(18:0/18:2(9Z,12Z)); catalyst: 1-acyl-sn-glycerol-3-phosphate acyltransferase alpha (AGPAT1)
5. Water + PA(18:0/18:2(9Z,12Z)) => DG(18:0/18:2(9Z,12Z)/0:0) + Phosphate; catalyst: Lipin 1 (LPIN1)
6. DG(18:0/18:2(9Z,12Z)/0:0) + Docosanoyl-CoA => TG(18:0/18:2(9Z,12Z)/22:0) + Coenzyme A; catalyst: Diacylglycerol O-acyltransferase 1 (DGAT1)

## Linked pathways
Glycolysis via Dihydroxyacetone phosphate

## Proteins
Glycerol-3-phosphate dehydrogenase [NAD(+)], cytoplasmic (GPD1, Q5EA88); Dihydroxyacetone phosphate acyltransferase (GNPAT, A4IF87); Lipin 1 (LPIN1, E1BPE8); Diacylglycerol O-acyltransferase 1 (DGAT1, Q8MK44); 1-acyl-sn-glycerol-3-phosphate acyltransferase alpha (AGPAT1, Q95JH2)

## Metabolites
Coenzyme A; DG(18:0/18:2(9Z,12Z)/0:0); Dihydroxyacetone phosphate; Docosanoyl-CoA; Glycerol 3-phosphate; Hydrogen Ion; LPA(18:0/0:0); Linoleoyl-CoA; NAD; NADH; PA(18:0/18:2(9Z,12Z)); Phosphate; Stearoyl-CoA; TG(18:0/18:2(9Z,12Z)/22:0); Water